Methane metabolism in Escherichia coli DEC6A
Subsystem of AGORA2 Escherichia coli DEC6A, a genome-scale metabolic model of Escherichia coli DEC6A, version 2.01. It holds 5 reactions and 6 genes.

1. 6-phospho-3-hexuloisomerase (6P3HXI), EC 5.3.1.27
   D-arabino-6-Phospho-hex-3-ulose <-> D-Fructose 6-phosphate  (cytosol)
   Genes: ECDEC6A_RS05685 or WP_001149577.1
   MetaNetX MNXR85335

2. alpha,beta-Dihydroxyethyl-TPP:formaldehyde glycolaldehydetransferase (FALDGAT)
   alpha,beta-Dihydroxyethyl-ThDP + formaldehyde <-> glycerone + H+ + Thiamine diphosphate  (cytosol)
   Genes: WP_000006797.1

3. D-Xylulose-5-phosphate:formaldehyde glycolaldehydetransferase (X5PGAT)
   formaldehyde + D-xylulose 5-phosphate(2-) <-> glycerone + Glyceraldehyde 3-phosphate  (cytosol)
   Genes: WP_000006797.1

4. formaldehyde dehydrogenase (FALDH2), EC 1.1.1, 1.1.1.284
   hydroxymethylglutathione + NAD+ <-> S-formylglutathionate(1-) + H+ + NADH  (cytosol)
   Genes: WP_000842100.1 or ECDEC6A_RS22140
   MetaNetX MNXR2062

5. S-(hydroxymethyl)glutathione:NADP+ oxidoreductase (SHMGTyOX), EC 1.1.1.284
   S-(hydroxymethyl)glutathione(1-) + NADP+ <-> S-formylglutathionate(1-) + H+ + NADPH  (cytosol)
   Genes: WP_000646173.1 or (ECDEC6A_RS22140 or WP_000842100.1)
   MetaNetX MNXR8605

Genes: ECDEC6A_RS05685, WP_001149577.1, WP_000006797.1, WP_000842100.1, ECDEC6A_RS22140, WP_000646173.1